One subsystem of AGORA2 Mycobacterium tuberculosis H37Rv, a genome-scale metabolic model of Mycobacterium tuberculosis H37Rv, version 2.01: 24 reactions and 22 genes.
Reactions are grouped by the subsystem they have in other AGORA2 strains.

1. homoserine O-trans-acetylase, EC 2.3.1.31
   Acetyl-CoA + L-homoserine <=> O-Acetyl-L-homoserine + CoA  (cytoplasm)
   Genes: Mycobacterium_tuberculosis_H37Rv.RAST.CDS.3677

2. O-acetylhomoserine (thiol)-lyase, EC 2.5.1.49
   O-Acetyl-L-homoserine + Hydrogen sulfide => Acetate + H+ + L-homocysteine  (cytoplasm)
   Genes: Mycobacterium_tuberculosis_H37Rv.RAST.CDS.3676 or Mycobacterium_tuberculosis_H37Rv.RAST.CDS.425

3. O-Acetyl-L-homoserine acetate-lyase, EC 2.5.1.49
   O-Acetyl-L-homoserine + Reduced thioredoxin + thiosulfate(2-) <=> Acetate + H+ + L-homocysteine + Sulfite + Oxidized thioredoxin  (cytoplasm)
   Genes: Mycobacterium_tuberculosis_H37Rv.RAST.CDS.3676 or Mycobacterium_tuberculosis_H37Rv.RAST.CDS.425

4. cysteine synthase (Thiosulfate), EC 2.5.1.47
   O-Acetyl-L-serine + Reduced thioredoxin + thiosulfate(2-) <=> Acetate + L-cysteine + H+ + Sulfite + Oxidized thioredoxin  (cytoplasm)
   Genes: Mycobacterium_tuberculosis_H37Rv.RAST.CDS.4042 or Mycobacterium_tuberculosis_H37Rv.RAST.CDS.926 or Mycobacterium_tuberculosis_H37Rv.RAST.CDS.2568

5. Cysteine Desulfhydrase, EC 4.4.1.1
   L-cysteine + H2O => Hydrogen sulfide + Ammonium + Pyruvate  (cytoplasm)
   Genes: Mycobacterium_tuberculosis_H37Rv.RAST.CDS.1184

6. cysteine synthase, EC 2.5.1.47
   O-Acetyl-L-serine + Hydrogen sulfide => Acetate + L-cysteine + H+  (cytoplasm)
   Genes: Mycobacterium_tuberculosis_H37Rv.RAST.CDS.2568 or Mycobacterium_tuberculosis_H37Rv.RAST.CDS.926 or Mycobacterium_tuberculosis_H37Rv.RAST.CDS.4042 or Mycobacterium_tuberculosis_H37Rv.RAST.CDS.1470

7. Cystathionine Beta-Synthase (sulfide-forming)
   L-cysteine + L-homocysteine => L-cystathionine + Hydrogen sulfide  (cytoplasm)

8. Cystathionine G-Lyase, EC 4.4.1.1
   L-cystathionine + H2O => 2-Oxobutanoate + L-cysteine + Ammonium  (cytoplasm)
   Genes: Mycobacterium_tuberculosis_H37Rv.RAST.CDS.1184

9. cystathionine b-lyase, EC 4.4.1.8
   L-cystathionine + H2O => L-homocysteine + Ammonium + Pyruvate  (cytoplasm)
   Genes: Mycobacterium_tuberculosis_H37Rv.RAST.CDS.2516 or Mycobacterium_tuberculosis_H37Rv.RAST.CDS.84

10. Adenosylhomocysteinase, EC 3.3.1.1
   S-Adenosyl-L-homocysteine + H2O <=> Adenosine + L-homocysteine  (cytoplasm)
   Genes: Mycobacterium_tuberculosis_H37Rv.RAST.CDS.3578

11. Cystathionine Beta-Synthase, EC 4.2.1.22
   L-homocysteine + L-serine => L-cystathionine + H2O  (cytoplasm)
   Genes: Mycobacterium_tuberculosis_H37Rv.RAST.CDS.1182

12. homocysteine S-methyltransferase, EC 2.1.1.10
   S-Adenosyl-L-methionine + L-homocysteine => S-Adenosyl-L-homocysteine + H+ + L-methionine  (cytoplasm)
   Genes: Mycobacterium_tuberculosis_H37Rv.RAST.CDS.2710

13. Methyltransferase, EC 2.1.1.-
   5 Methyltetrahydropteroyltri L glutamate + S-Adenosyl-L-homocysteine + H+ <=> S-Adenosyl-L-methionine + Tetrahydropteroyltri L glutamate  (cytoplasm)
   Genes: Mycobacterium_tuberculosis_H37Rv.RAST.CDS.1246

14. S-adenosylhomocysteine nucleosidase reversible, EC 3.2.2.9
   S-Adenosyl-L-homocysteine + H2O <=> Adenine + S-Ribosyl-L-homocysteine  (cytoplasm)
   Genes: Mycobacterium_tuberculosis_H37Rv.RAST.CDS.104 and Mycobacterium_tuberculosis_H37Rv.RAST.CDS.104

15. Methionine Adenosyltransferase, EC 2.5.1.6
   ATP + H2O + L-methionine => S-Adenosyl-L-methionine + phosphate + Diphosphate  (cytoplasm)
   Genes: Mycobacterium_tuberculosis_H37Rv.RAST.CDS.1529

16. L-methionine-S-oxide reductase, reversible, EC 1.8.4.13, 1.8.4.14
   L-Methionine Sulfoxide + Reduced thioredoxin <=> H2O + L-methionine + Oxidized thioredoxin  (cytoplasm)
   Genes: Mycobacterium_tuberculosis_H37Rv.RAST.CDS.155

17. 5-MethyltetrahydrofolateL-homocysteine S-methyltransferase, EC 2.1.1.13
   5-Methyltetrahydrofolate + L-homocysteine <=> H+ + L-methionine + 5,6,7,8-Tetrahydrofolate  (cytoplasm)
   Genes: Mycobacterium_tuberculosis_H37Rv.RAST.CDS.2331

18. Homocysteine Methyltransferase, EC 2.1.1.10
   L-homocysteine + S-Methyl-L-methionine => H+ + 2 L-methionine  (cytoplasm)
   Genes: Mycobacterium_tuberculosis_H37Rv.RAST.CDS.2710

19. 5 methyltetrahydropteroyltriglutamate homocysteine S methyltransferase, EC 2.1.1.14
   5 Methyltetrahydropteroyltri L glutamate + L-homocysteine => L-methionine + Tetrahydropteroyltri L glutamate  (cytoplasm)
   Genes: Mycobacterium_tuberculosis_H37Rv.RAST.CDS.1246

20. O-succinylhomoserine lyase (H2S), irreversible, EC 4.2.99.9
   Hydrogen sulfide + O-Succinyl-L-homoserine => H+ + L-homocysteine + Succinate  (cytoplasm)
   Genes: Mycobacterium_tuberculosis_H37Rv.RAST.CDS.425 or Mycobacterium_tuberculosis_H37Rv.RAST.CDS.3676

21. RE3009C
   Phosphoadenosine phosphosulfate + Reduced thioredoxin => 2 H+ + adenosine 3,5-bismonophosphate(4-) + Sulfite + Oxidized thioredoxin  (cytoplasm)
   Genes: Mycobacterium_tuberculosis_H37Rv.RAST.CDS.2632 and Mycobacterium_tuberculosis_H37Rv.RAST.CDS.2632

22. Serine acetyltransferase (EC 2.3.1.30)
   Acetyl-CoA + L-serine => O-Acetyl-L-serine + CoA  (cytoplasm)
   Genes: Mycobacterium_tuberculosis_H37Rv.RAST.CDS.2569

23. 2-keto-4-methylthiobutyrate transamination, EC 2.6.1.5, 2.6.1.57
   2-keto-4-methylthiobutyrate + L-glutamate => 2-Oxoglutarate + L-methionine  (cytoplasm)
   Genes: Mycobacterium_tuberculosis_H37Rv.RAST.CDS.937

24. L-Serine Ammonia-Lyase Ec:4.3.1.17
   L-serine => Ammonium + Pyruvate  (cytoplasm)
   Genes: Mycobacterium_tuberculosis_H37Rv.RAST.CDS.76 and Mycobacterium_tuberculosis_H37Rv.RAST.CDS.76

Subsystem: Methionine and cysteine metabolism